One subsystem of AGORA2 Salmonella enterica subsp enterica serovar Enteritidis str 653049 13 19, a genome-scale metabolic model of Salmonella enterica subsp enterica serovar Enteritidis str 653049 13 19, version 2.01: 23 reactions and 22 genes.

1. Carbamoyl-Phosphate Synthase (Glutamine-Hydrolysing), EC 6.3.5.5
   2 ATP + L-glutamine + H2O + Bicarbonate => 2 ADP + Carbamoyl phosphate + L-glutamate + 2 H+ + phosphate  (cytosol)
   Genes: 984229.3.2946_1.peg or 984229.3.2947_4.peg

2. aspartate carbamoyltransferase, EC 2.1.3.2
   L-aspartate + Carbamoyl phosphate => N-Carbamoyl-L-aspartate + H+ + phosphate  (cytosol)
   Genes: 984229.3.3552_5.peg

3. Dihydroorotase, EC 3.5.2.3
   (S)-dihydroorotate + H2O <=> N-Carbamoyl-L-aspartate + H+  (cytosol)
   Genes: 984229.3.1166_6.peg

4. CTP Synthase (Glutamine), EC 6.3.4.2
   ATP + L-glutamine + H2O + UTP => ADP + CTP + L-glutamate + 2 H+ + phosphate  (cytosol)
   Genes: 984229.3.2788_19.peg

5. dihydoorotic acid dehydrogenase (quinone8), EC 1.3.5.2
   (S)-dihydroorotate + Ubiquinone-8 => Orotate + Ubiquinol-8  (cytosol)
   Genes: 984229.3.1603_12.peg

6. Orotidine-5-phosphate pyrophosphate phosphoribosyltransferase, EC 2.4.2.10
   Orotate + 5-Phospho-alpha-D-ribose 1-diphosphate => Orotidine 5-phosphate + Diphosphate  (cytosol)
   Genes: 984229.3.2701_13.peg

7. Orotidine-5-Phosphate Decarboxylase, EC 4.1.1.23
   H+ + Orotidine 5-phosphate => CO2 + UMP  (cytosol)
   Genes: 984229.3.544_14.peg

8. dihydroorotic acid (menaquinone-8), EC 1.3.5.2
   (S)-dihydroorotate + Menaquinone 8 => Menaquinol 8 + Orotate  (cytosol)
   Genes: 984229.3.1603_12.peg

9. Uridine Kinase (ATP:Uridine), EC 2.7.1.213, 2.7.1.48
   ATP + Uridine => ADP + H+ + UMP  (cytosol)
   Genes: SEEE1319_RS38890 or WP_000132082.1 or (SEEE1319_RS25530 or WP_000806786.1)

10. cytidine kinase (dCTP:Cytidine), EC 2.7.1.48
   Cytidine + dCTP => CMP + dCDP + H+  (cytosol)
   Genes: SEEE1319_RS38890 or (SEEE1319_RS25530 or WP_000806786.1)

11. cytidine kinase (dUTP:Cytidine), EC 2.7.1.48
   Cytidine + dUTP => CMP + dUDP + H+  (cytosol)
   Genes: SEEE1319_RS38890 or (SEEE1319_RS25530 or WP_000806786.1)

12. cytidine kinase (dATP:Cytidine), EC 2.7.1.48
   Cytidine + dATP => CMP + dADP + H+  (cytosol)
   Genes: SEEE1319_RS38890 or (WP_000806786.1 or SEEE1319_RS25530)

13. cytidine kinase (dGTP:Cytidine), EC 2.7.1.48
   Cytidine + dGTP => CMP + dGDP + H+  (cytosol)
   Genes: SEEE1319_RS38890 or (SEEE1319_RS25530 or WP_000806786.1)

14. cytidine kinase (dTTP:Cytidine), EC 2.7.1.48
   Cytidine + dTTP => CMP + dTDP + H+  (cytosol)
   Genes: SEEE1319_RS38890 or (SEEE1319_RS25530 or WP_000806786.1)

15. uridine kinase (GTP:Uridine), EC 2.7.1.48
   GTP + Uridine => GDP + H+ + UMP  (cytosol)
   Genes: SEEE1319_RS38890 or WP_000132082.1 or (SEEE1319_RS25530 or WP_000806786.1)

16. uridine kinase (ITP:Uridine), EC 2.7.1.48
   ITP(3-) + Uridine => H+ + IDP(3-) + UMP  (cytosol)
   Genes: SEEE1319_RS38890 or WP_000132082.1 or (SEEE1319_RS25530 or WP_000806786.1)

17. uridine kinase (UTP:Uridine), EC 2.7.1.48
   Uridine + UTP => H+ + UDP + UMP  (cytosol)
   Genes: SEEE1319_RS38890 or (WP_000806786.1 or SEEE1319_RS25530)

18. uridine kinase (dCTP:Uridine), EC 2.7.1.48
   dCTP + Uridine => dCDP + H+ + UMP  (cytosol)
   Genes: SEEE1319_RS38890 or (WP_000806786.1 or SEEE1319_RS25530)

19. uridine kinase (dUTP:Uridine), EC 2.7.1.48
   dUTP + Uridine => dUDP + H+ + UMP  (cytosol)
   Genes: SEEE1319_RS38890 or (WP_000806786.1 or SEEE1319_RS25530)

20. uridine kinase (dATP:Uridine), EC 2.7.1.48
   dATP + Uridine => dADP + H+ + UMP  (cytosol)
   Genes: SEEE1319_RS38890 or (WP_000806786.1 or SEEE1319_RS25530)

21. uridine kinase (dGTP:Uridine), EC 2.7.1.48
   dGTP + Uridine => dGDP + H+ + UMP  (cytosol)
   Genes: SEEE1319_RS38890 or (SEEE1319_RS25530 or WP_000806786.1)

22. uridine kinase (dTTP:Uridine), EC 2.7.1.48
   dTTP + Uridine => dTDP + H+ + UMP  (cytosol)
   Genes: SEEE1319_RS38890 or (WP_000806786.1 or SEEE1319_RS25530)

23. yUMP synthetase, EC 4.2.1.70
   alpha-D-Ribose 5-phosphate + uracil <=> H2O + Pseudouridine 5-phosphate  (cytosol)
   Genes: (SEEE1319_RS46025 and SEEE1319_RS35130) or (SEEE1319_RS29650 and SEEE1319_RS27305 and SEEE1319_RS37960 and (SEEE1319_RS40670 or WP_000079130.1) and SEEE1319_RS39360 and (SEEE1319_RS29905 or WP_000846319.1))

Genes: 984229.3.3552_5.peg, 984229.3.2946_1.peg, 984229.3.2947_4.peg, 984229.3.2788_19.peg, 984229.3.1603_12.peg, 984229.3.1166_6.peg, 984229.3.544_14.peg, 984229.3.2701_13.peg, SEEE1319_RS38890, WP_000132082.1, SEEE1319_RS25530, WP_000806786.1, SEEE1319_RS46025, SEEE1319_RS35130, SEEE1319_RS29650, SEEE1319_RS27305, SEEE1319_RS37960, SEEE1319_RS40670, WP_000079130.1, SEEE1319_RS39360, SEEE1319_RS29905, WP_000846319.1

Subsystem: Pyrimidine synthesis